Glutathione metabolism in Streptococcus pneumoniae SPAR55
Subsystem of AGORA2 Streptococcus pneumoniae SPAR55, a genome-scale metabolic model of Streptococcus pneumoniae SPAR55, version 2.01. It holds 5 reactions and 3 genes.

reaction | equation | compartment | EC | gene rule | PMID
Alanyl Aminopeptidase (Cys-Gly) | L-cysteinylglycine + H2O => L-cysteine + Glycine | cytosol | 3.4.11.1, 3.4.11.2, 3.4.11.23, 3.4.13.-, 3.4.13.18 | SPAR55_RS10670 or SPAR55_RS04060 | -
Gamma-Glutamylcysteine Synthetase | ATP + L-cysteine + L-glutamate => ADP + gamma-L-Glutamyl-L-cysteine + H+ + phosphate | cytosol | 6.3.2.2 | - | -
Glutathione Synthetase | ATP + gamma-L-Glutamyl-L-cysteine + Glycine => ADP + Reduced glutathione + H+ + phosphate | cytosol | 6.3.2.3 | - | -
glutathione disulfide reductase | 2 Reduced glutathione + NADP+ <=> Oxidized glutathione + H+ + NADPH | cytosol | 1.8.1.7 | SPAR55_RS06795 | -
Gamma-glutamyltransferase | L-cysteinylglycine + L-glutamate => Reduced glutathione + H2O | cytosol | 2.3.2.2 | - | -

Genes: SPAR55_RS10670, SPAR55_RS04060, SPAR55_RS06795